One subsystem of SRR9275409.asm1 (Gibbons-Lab/2021_microbiome_course_data), a genome-scale metabolic model of an organism or community that the file does not name: 8 reactions and 5 genes.
The model file names no subsystems; reactions are grouped by the subsystem or pathway that their identifiers have in BiGG, VMH, KEGG or MetaCyc, so a group may be only a fragment of its pathway.

1. 2 Methylprop 2 enoyl CoA  2 Methylbut 2 enoyl CoA, EC 4.2.1.17
   Trans-2-Methylbut-2-enoyl-CoA + H2O → (S)-3-Hydroxy-2-methylbutyryl-CoA  (cytosol)
   Genes: k141_79_127

2. 3 hydroxyacyl CoA dehydrogenase  2 Methylacetoacetyl CoA, EC 1.1.1.178, 1.1.1.35
   (S)-3-Hydroxy-2-methylbutyryl-CoA + NAD+ ⇌ 2-Methyl-3-acetoacetyl-CoA + H+ + NADH  (cytosol)
   Genes: k141_133_56

3. 2-Methylacetyl-CoA thiolase, EC 2.3.1.16, 2.3.1.9
   2-Methyl-3-acetoacetyl-CoA + CoA → Acetyl-CoA + Propanoyl-CoA  (cytosol)

4. Methylcrotonoyl-CoA carboxylase, EC 6.4.1.4
   3-Methylbut-2-enoyl-CoA + ATP + Bicarbonate → 3-Methylglutaconyl-CoA + ADP + H+ + Phosphate  (cytosol)
   Genes: k141_132_1

5. Methylglutaconyl-CoA hydratase, EC 4.2.1.18
   3-Methylglutaconyl-CoA + H2O ⇌ Hydroxymethylglutaryl CoA  (cytosol)

6. 2-oxoisovalerate dehydrogenase (acylating; 4-methyl-2-oxopentaoate), EC 1.2.1.25
   4-Methyl-2-oxopentanoate + CoA + NAD+ ⇌ CO2 + Isovaleryl-CoA + NADH  (cytosol)
   Genes: k141_88_67 or (k141_133_74 and k141_88_67)

7. 2-oxoisovalerate dehydrogenase (acylating; 3-methyl-2-oxobutanoate), EC 1.2.1.25
   3-Methyl-2-oxobutanoate + CoA + NAD+ → CO2 + Isobutyryl-CoA + NADH  (cytosol)
   Genes: k141_88_67 or (k141_133_74 and k141_88_67)

8. 2-oxoisovalerate dehydrogenase (acylating; 3-methyl-2-oxopentanoate), EC 1.2.1.25
   (S)-3-Methyl-2-oxopentanoate + CoA + NAD+ → 2-Methylbutanoyl-CoA + CO2 + NADH  (cytosol)
   Genes: k141_88_67 or (k141_133_74 and k141_88_67)

Genes: k141_79_127, k141_133_56, k141_132_1, k141_88_67, k141_133_74

Subsystem: Valine, leucine and isoleucine degradation